Pentose and glucuronate interconversions - Mycobacterium canettii CIPT 140060008
KEGG pathway mcq00040
Organism: Mycobacterium canettii CIPT 140060008 (Prokaryotes > Bacteria > Actinomycetota > Mycobacterium)
Projected from a reference pathway through KEGG orthologs, so not all of it need apply to this organism.
Class: Metabolism > Carbohydrate metabolism

Reactions:
  UDP-glucose <=> UDP-glucuronate. UDP-glucose + H2O + 2 NAD+ <=> UDP-glucuronate + 2 NADH + 2 H+ (R00286, EC 1.1.1.22). Catalysed by UDPglucose 6-dehydrogenase: rkpK (BN44_10361).
  D-Xylulose <=> D-Xylulose 5-phosphate. ATP + D-Xylulose <=> ADP + D-Xylulose 5-phosphate (R01639, EC 2.7.1.17). Catalysed by xylulokinase: BN44_10807.
  D-Glucose 1-phosphate => UDP-glucose. UTP + D-Glucose 1-phosphate <=> Diphosphate + UDP-glucose (R00289, EC 2.7.7.9). Catalysed by UTP--glucose-1-phosphate uridylyltransferase: galU (BN44_11105).
  D-Ribulose 5-phosphate <=> D-Xylulose 5-phosphate (R01529, EC 5.1.3.1). Catalysed by ribulose-phosphate 3-epimerase: rpe (BN44_11584).
  D-Ribulose 1-phosphate <=> Glycerone phosphate + Glycolaldehyde (R12696, EC 4.1.2.17). Catalysed by L-fuculose-phosphate aldolase: fucA (BN44_10805).
